A KEGG organism pathway
Organism: Zymomonas mobilis subsp. mobilis ATCC 29191 (Prokaryotes > Bacteria > Alphaproteobacteria > Zymomonas)
The steps and any description are KEGG's general ones. This genome's genes are matched to them by orthology.

Reaction sequence 1 (genes listed for only part of it)
Step 1: D-Galactose <=> alpha-D-Galactose (R10619, EC 5.1.3.3). Catalysed by aldose 1-epimerase: ZZ6_0409.
Step 2: alpha-D-Galactose => alpha-D-Galactose 1-phosphate. Reaction R01092. No gene is listed for this step.
Step 3: alpha-D-Galactose 1-phosphate + UDP-glucose <=> UDP-alpha-D-galactose + D-Glucose 1-phosphate. Reaction R00955. No gene is listed for this step.
Step 4: UDP-alpha-D-galactose <=> UDP-glucose. UDP-glucose <=> UDP-alpha-D-galactose (R00291, EC 5.1.3.2). Catalysed by UDP-glucose 4-epimerase: ZZ6_1094.

Further reactions
alpha-D-Glucose <=> alpha-D-Glucose 6-phosphate. ATP + alpha-D-Glucose <=> ADP + alpha-D-Glucose 6-phosphate (R01786, EC 2.7.1.2). Catalysed by glucokinase: ZZ6_0879.
Sucrose => D-Glucose + D-Fructose. Sucrose + H2O <=> D-Fructose + D-Glucose (R00801, EC 3.2.1.26). Catalysed by beta-fructofuranosidase: ZZ6_0359.
Raffinose => Melibiose. Raffinose + H2O <=> Melibiose + D-Fructose (R02410, EC 3.2.1.26). Catalysed by beta-fructofuranosidase: ZZ6_0359.
Stachyose => D-Gal alpha 1->6D-Gal alpha 1->6D-Glucose. Stachyose + H2O <=> D-Gal alpha 1->6D-Gal alpha 1->6D-Glucose + D-Fructose (R03635, EC 3.2.1.26). Catalysed by beta-fructofuranosidase: ZZ6_0359.
D-Glucose 1-phosphate <=> UDP-glucose. UTP + D-Glucose 1-phosphate <=> Diphosphate + UDP-glucose (R00289, EC 2.7.7.9). Catalysed by UTP--glucose-1-phosphate uridylyltransferase: ZZ6_1357.

Compounds on the reference map, across all species
UDP-glucose; D-Glucose; UDP-alpha-D-galactose; D-Fructose 6-phosphate; Sucrose; D-Fructose; D-Glucose 1-phosphate; Glycerone phosphate; Glycerol; D-Glyceraldehyde 3-phosphate; D-Galactose; myo-Inositol; D-Mannose; Lactose; alpha-D-Glucose; alpha-D-Galactose 1-phosphate; Raffinose; D-Glyceraldehyde; alpha-D-Glucose 6-phosphate; D-Sorbitol; D-Tagatose; D-Galactonate; alpha-D-Galactose; D-Tagatose 6-phosphate; D-Galactose 6-phosphate; N-Acetyl-D-galactosamine; 2-Dehydro-3-deoxy-D-galactonate; alpha-D-Galactosyl-(1->3)-1D-myo-inositol; 2-Dehydro-3-deoxy-6-phospho-D-galactonate; Stachyose; Galactitol; D-Galactosamine; D-Galactono-1,5-lactone; D-Galactono-1,4-lactone; UDP-alpha-D-galactofuranose; D-Tagatose 1,6-bisphosphate; Lactose 6'-phosphate; Melibiitol; Epimelibiose; 3-beta-D-Galactosyl-sn-glycerol; Melibiose; D-Gal alpha 1->6D-Gal alpha 1->6D-Glucose; Galactan; Galactitol 1-phosphate; N-Acetyl-D-galactosamine 6-phosphate; D-Galactosamine 6-phosphate

Name of this pathway: Galactose metabolism - Zymomonas mobilis subsp. mobilis ATCC 29191
KEGG pathway zmb00052
Class: Metabolism > Carbohydrate metabolism

Related pathways
Glycolysis / Gluconeogenesis; Pentose phosphate pathway; Pentose and glucuronate interconversions; Fructose and mannose metabolism; Amino sugar and nucleotide sugar metabolism
